Organism: Bacteroides eggerthii DSM 20697
Category: Metabolite Pathway / Metabolic
Propagated by homology from SMP0000914

Summary:
The synthesis of amino sugars and nucleotide sugars starts with the phosphorylation of N-Acetylmuramic acid (MurNac) through its transport from the periplasmic space to the cytoplasm. Once in the cytoplasm, MurNac and water undergo a reversible reaction catalyzed by N-acetylmuramic acid 6-phosphate etherase, producing a D-lactic acid and N-Acetyl-D-Glucosamine 6-phosphate. This latter compound can also be introduced into the cytoplasm through a phosphorylating PTS permase in the inner membrane that allows for the transport of N-Acetyl-D-glucosamine from the periplasmic space. N-Acetyl-D-Glucosamine 6-phosphate can also be obtained from chitin dependent reactions. Chitin is hydrated through a bifunctional chitinase to produce chitobiose. This in turn gets hydrated by a beta-hexosaminidase to produce N-acetyl-D-glucosamine. The latter undergoes an atp dependent phosphorylation leading to the production of N-Acetyl-D-Glucosamine 6-phosphate. N-Acetyl-D-Glucosamine 6-phosphate is then be deacetylated in order to produce Glucosamine 6-phosphate through a N-acetylglucosamine-6-phosphate deacetylase. This compound can either be isomerized or deaminated into Beta-D-fructofuranose 6-phosphate through a glucosamine-fructose-6-phosphate aminotransferase and a glucosamine-6-phosphate deaminase respectively. Glucosamine 6-phosphate undergoes a reversible reaction to glucosamine 1 phosphate through a phosphoglucosamine mutase. This compound is then acetylated through a bifunctional protein glmU to produce a N-Acetyl glucosamine 1-phosphate. N-Acetyl glucosamine 1-phosphate enters the nucleotide sugar synthesis by reacting with UTP and hydrogen ion through a bifunctional protein glmU releasing pyrophosphate and a Uridine diphosphate-N-acetylglucosamine.This compound can either be isomerized into a UDP-N-acetyl-D-mannosamine or undergo a reaction with phosphoenolpyruvic acid through UDP-N-acetylglucosamine 1-carboxyvinyltransferase releasing a phosphate and a UDP-N-Acetyl-alpha-D-glucosamine-enolpyruvate. UDP-N-acetyl-D-mannosamine undergoes a NAD dependent dehydrogenation through a UDP-N-acetyl-D-mannosamine dehydrogenase, releasing NADH, a hydrogen ion and a UDP-N-Acetyl-alpha-D-mannosaminuronate, This compound is then used in the production of enterobacterial common antigens. UDP-N-Acetyl-alpha-D-glucosamine-enolpyruvate is reduced through a NADPH dependent UDP-N-acetylenolpyruvoylglucosamine reductase, releasing a NADP and a UDP-N-acetyl-alpha-D-muramate. This compound is involved in the D-glutamine and D-glutamate metabolism.

Pathway: Amino Sugar and Nucleotide Sugar Metabolism III (SMP0437099)